Porphyrin and chlorophyll metabolism in Rhizobium tropici CIAT 899
Subsystem of Path2Models BMID000000142381, a genome-scale metabolic model of Rhizobium tropici CIAT 899. It holds 44 reactions and 37 genes.
The model assigns no subsystems; reactions are grouped by the KEGG pathway of their KEGG reaction, so a group may be only a fragment of its pathway. Arrows are two-way because the pipeline did not curate directions.

reaction | equation | compartment | EC | gene rule | PMID
succinyl-CoA:glycine C-succinyltransferase (decarboxylating) | H(+) + glycine + succinyl-CoA(5-) <=> CoA + CO(2) + 5-aminolevulinate | intracellular | 2.3.1.37 | RTCIAT899_CH16580 | -
5-aminolevulinate hydro-lyase (adding 5-aminolevulinate and cyclizing; porphobilinogen-forming) | H(+) + 2 H2O + porphobilinogen(1-) <=> 2 5-aminolevulinate | intracellular | 4.2.1.24 | RTCIAT899_CH06435 | -
coproporphyrinogen-III:S-adenosyl-L-methionine oxidoreductase(decarboxylating) | 2 CO(2) + 2 5'-deoxyadenosine + protoporphyrinogen(2-) + 2 L-methionine zwitterion <=> 2 S-adenosyl-L-methionine + coproporphyrinogen III(4-) | intracellular | 1.3.99.22 | RTCIAT899_CH02230 or RTCIAT899_PB01040 or RTCIAT899_PB01140 or RTCIAT899_PB01215 or RTCIAT899_CH12795 | -
S-adenosyl-L-methionine:uroporphyrin-III C-methyltransferase | H(+) + 2 S-adenosyl-L-homocysteine + dihydrosirohydrochlorin <=> 2 S-adenosyl-L-methionine + uroporphyrinogen III(8-) | intracellular | 2.1.1.107 | RTCIAT899_CH08710 or RTCIAT899_CH10570 | -
S-adenosyl-L-methionine:cobalt-factor-II C20-methyltransferase | H(+) + S-adenosyl-L-homocysteine + cobalt-factor III <=> S-adenosyl-L-methionine + cobalt-sirohydrochlorin | intracellular | 2.1.1.151 | RTCIAT899_PC07000 | -
R05809 | S-adenosyl-L-homocysteine + cobalt-precorrin 4 <=> S-adenosyl-L-methionine + cobalt-precorrin 3 | intracellular | 2.1.1.131 | RTCIAT899_PC07005 | -
cobalt-precorrin-4 methyltransferase | H(+) + S-adenosyl-L-homocysteine + cobalt-precorrin 5 <=> S-adenosyl-L-methionine + cobalt-precorrin 4 | intracellular | 2.1.1.133 | RTCIAT899_PC07020 | -
S-adenosyl-L-methionine:precorrin-4 C20-methyltransferase | H(+) + precorrin-3A(7-) + S-adenosyl-L-homocysteine <=> S-adenosyl-L-methionine + dihydrosirohydrochlorin | intracellular | 2.1.1.130 | RTCIAT899_PC07000 | -
S-adenosyl-L-methionine:precorrin-3B C17-methyltransferase | 2 H(+) + precorrin-4(8-) + S-adenosyl-L-homocysteine <=> precorrin-3B(7-) + S-adenosyl-L-methionine | intracellular | 2.1.1.131 | RTCIAT899_PC07005 | -
S-adenosyl-L-methionine:precorrin-4 C11 methyltransferase | H(+) + precorrin-5(8-) + S-adenosyl-L-homocysteine <=> precorrin-4(8-) + S-adenosyl-L-methionine | intracellular | 2.1.1.133 | RTCIAT899_PC07020 | -
R05219 | 2 H(+) + precorrin-6A + S-adenosyl-L-homocysteine + acetate <=> precorrin-5(8-) + S-adenosyl-L-methionine + H2O | intracellular | 2.1.1.152 | RTCIAT899_PC06985 | -
S-Adenosyl-L-methionine:1-precorrin-6Y C5,15-methyltransferase (C-12-decarboxylating) | 2 H(+) + CO(2) + precorrin-8X(7-) + 2 S-adenosyl-L-homocysteine <=> 2 S-adenosyl-L-methionine + precorrin-6B | intracellular | 2.1.1.132 | RTCIAT899_PC07015 | -
precorrin-6Y:NADP+ oxidoreductase | H(+) + H(+) + precorrin-6A + NADPH <=> NADP(+) + precorrin-6B | intracellular | 1.3.1.54 | RTCIAT899_PC07010 | -
R05812 | H(+) + cobalt-precorrin-6A + NADPH <=> NADP(+) + cobalt-dihydro-precorrin 6 | intracellular | 1.3.1.54 | RTCIAT899_PC07010 | -
precorrin-3A,NADH:oxygen oxidoreductase (20-hydroxylating) | H(+) + NADH(2-) + precorrin-3A(7-) + dioxygen <=> precorrin-3B(7-) + H2O + NAD(+) | intracellular | 1.14.13.83 | RTCIAT899_PC06990 | -
S-Adenosyl-L-methionine:uroporphyrin-III C-methyltransferase | H(+) + NADH(2-) + sirohydrochlorin <=> NAD(+) + dihydrosirohydrochlorin | intracellular | 1.3.1.76, 2.1.1.107 | RTCIAT899_CH08710 | -
Uroporphyrinogen-III carboxy-lyase | 4 H(+) + uroporphyrinogen III(8-) <=> 4 CO(2) + coproporphyrinogen III(4-) | intracellular | 4.1.1.37 | RTCIAT899_CH18725 | -
Coproporphyrinogen:oxygen oxidoreductase(decarboxylating) | 2 H(+) + dioxygen + coproporphyrinogen III(4-) <=> 2 CO(2) + 2 H2O + protoporphyrinogen(2-) | intracellular | 1.3.3.3 | RTCIAT899_CH12795 or RTCIAT899_CH02230 or RTCIAT899_PB01040 or RTCIAT899_PB01140 or RTCIAT899_PB01215 | -
Uroporphyrinogen I carboxy-lyase | 4 H(+) + uroporphyrinogen I <=> 4 CO(2) + coproporphyrinogen I | intracellular | 4.1.1.37 | RTCIAT899_CH18725 | -
Hydroxymethylbilane hydro-lyase(cyclizing) | H2O + uroporphyrinogen III(8-) <=> preuroporphyrinogen(8-) | intracellular | 4.2.1.75 | RTCIAT899_CH16920 | -
porphobilinogen:(4-[2-carboxyethyl]-3-[carboxymethyl]pyrrol-2-yl)methyltransferase (hydrolysing) | H2O + 4 porphobilinogen(1-) <=> 4 NH4(+) + preuroporphyrinogen(8-) | intracellular | 2.5.1.61, 4.2.1.24, 4.3.1.8 | RTCIAT899_CH16915 | -
protoheme IX farnesyltransferase | H2O + heme b + Farnesyl diphosphate <=> diphosphate(3-) + ferroheme o | intracellular | 2.5.1.- | RTCIAT899_CH04550 | -
R07412 | ferroheme o <=> heme a | intracellular | - | RTCIAT899_CH06635 | -
L-glutamate:tRNA(Glu) ligase (AMP-forming) | ATP + L-glutamate + tRNA(Glu) <=> diphosphate(3-) + AMP + L-glutamyl-tRNA(Glu) | intracellular | 6.1.1.17, 6.1.1.24 | RTCIAT899_CH15620 | -
R05222 | H(+) + GTP + adenosylcobinamide phosphate(1-) <=> diphosphate(3-) + adenosylcobinamide-GDP | intracellular | 2.7.7.62 | RTCIAT899_CH10625 | -
R05223 | H(+) + GMP(3-) + adenosylcobalamin <=> adenosylcobinamide-GDP + alpha-ribazole | intracellular | 2.7.8.26 | RTCIAT899_CH10370 | -
protoheme ferro-lyase (protoporphyrin-forming) | 2 H(+) + heme b <=> Fe(2+) + Protoporphyrin | intracellular | 4.99.1.1 | RTCIAT899_CH15095 | -
S-Adenosyl-L-methionine:uroporphyrin-III C-methyltransferase | H(+) + 2 H(+) + siroheme <=> Fe(2+) + sirohydrochlorin | intracellular | 4.99.1.4 | RTCIAT899_CH08710 | -
Precorrin 8X 11,12-methylmutase | H(+) + precorrin-8X(7-) <=> hydrogenobyrinate | intracellular | 5.4.1.2 | RTCIAT899_PC06995 | -
R05224 | 2 H2O + 2 ATP + 2 L-glutamine zwitterion + hydrogenobyrinate <=> 2 H(+) + 2 ADP + 2 L-glutamate + 2 phosphate + hydrogenobyrinate a,c-diamide | intracellular | 6.3.5.9 | RTCIAT899_CH10565 | -
cobyrinate:L-glutamine amido-ligase (ADP-forming) | 2 H(+) + 2 ADP + 2 L-glutamate + 2 phosphate + cob(II)yrinic acid a,c diamide(4-) <=> cob(II)yrinate(6-) + 2 H2O + 2 ATP + 2 L-glutamine zwitterion | intracellular | 6.3.5.11 | RTCIAT899_CH10565 | -
R05814 | cob(II)yrinate(6-) <=> cobalt-precorrin-8X | intracellular | 5.4.1.2 | RTCIAT899_PC06995 | -
R05225 | 4 H(+) + 4 ADP + adenosylcobyrate + 4 L-glutamate + 4 phosphate <=> adenosylcob(III)yrinate a,c-diamide + 4 H2O + 4 ATP + 4 L-glutamine zwitterion | intracellular | 6.3.5.10 | RTCIAT899_CH10635 | -
ATP:cob(I)yrinic acid-a,c-diamide Cobeta-adenosyltransferase | H(+) + ATP + Cob(I)yrinate a,c diamide <=> adenosylcob(III)yrinate a,c-diamide + triphosphate(4-) | intracellular | 2.5.1.17 | RTCIAT899_CH10600 | -
ATP:cobinamide Cobeta-adenosyltransferase | H(+) + cob(I)inamide + ATP <=> triphosphate(4-) + adenosylcobinamide | intracellular | 2.5.1.17 | RTCIAT899_CH10600 | -
R05221 | H(+) + ADP + adenosylcobinamide phosphate(1-) <=> ATP + adenosylcobinamide | intracellular | 2.7.1.156 | RTCIAT899_CH10625 | -
R06558 | H(+) + GTP + adenosylcobinamide <=> H(+) + GDP(2-) + adenosylcobinamide phosphate(1-) | intracellular | 2.7.1.156 | RTCIAT899_CH10625 | -
adenosylcobyric acid:(R)-1-aminopropan-2-yl phosphate ligase | H(+) + ADP + adenosylcobinamide phosphate(1-) + phosphate <=> (R)-1-ammoniopropan-2-yl phosphate(1-) + ATP + adenosylcobyrate | intracellular | 6.3.1.10 | RTCIAT899_CH10555 or RTCIAT899_CH10560 | -
adenosylcobyric acid:(R)-1-aminopropan-2-ol ligase (ADP-forming) | H(+) + adenosylcobinamide + ADP + phosphate <=> (2R)-2-hydroxypropylammonium + ATP + adenosylcobyrate | intracellular | 6.3.1.10 | RTCIAT899_CH10555 or RTCIAT899_CH10560 | -
adenosylcobinamide amidohydrolase | H2O + adenosylcobinamide <=> (2R)-2-hydroxypropylammonium + adenosylcobyrate | intracellular | 3.5.1.90 | RTCIAT899_CH10555 or RTCIAT899_CH10560 | -
hydrogenobyrinic-acid-a,c-diamide:cobalt cobalt-ligase (ADP-forming) | H2O + ATP + Co(2+) + hydrogenobyrinate a,c-diamide <=> 3 H(+) + ADP + phosphate + cob(II)yrinic acid a,c diamide(4-) | intracellular | 6.6.1.2 | RTCIAT899_CH10615 or RTCIAT899_CH16485 or RTCIAT899_CH16490 | -
cob(II)yrinic acid-a,c-diamide:FMN oxidoreductase | 2 H(+) + flavin mononucleotide + 2 Cob(I)yrinate a,c diamide <=> FMNH2 + 2 cob(II)yrinic acid a,c diamide(4-) | intracellular | 1.16.8.1 | RTCIAT899_CH09735 | -
Nicotinate-nucleotide:dimethylbenzimidazole phospho-D-ribosyltransferase | H(+) + alpha-ribazole 5'-phosphate(2-) + nicotinate <=> 5,6-dimethylbenzimidazole + nicotinate beta-D-ribonucleotide | intracellular | 2.4.2.21 | RTCIAT899_CH10365 | -
cobalt-precorrin 5A acylhydrolase | H(+) + acetaldehyde + Cobalt-precorrin 5B <=> 2 H(+) + H2O + cobalt-precorrin 5 | intracellular | 3.7.1.12 | RTCIAT899_CH10580 | -